One subsystem of Path2Models BMID000000142261, a genome-scale metabolic model of Chlamydia psittaci MN: 12 reactions and 12 genes.
The model assigns no subsystems; reactions are grouped by the KEGG pathway of their KEGG reaction, so a group may be only a fragment of its pathway. Arrows are two-way because the pipeline did not curate directions.

1. D-fructose-1,6-bisphosphate D-glyceraldehyde-3-phosphate-lyase (glycerone-phosphate-forming), EC 4.1.2.13
   D-fructofuranose 1,6-bisphosphate(4-) <-> D-glyceraldehyde 3-phosphate + glycerone phosphate  (intracellular)
   Genes: B599_0539

2. 2-Phospho-D-glycerate 2,3-phosphomutase, EC 5.4.2.1, 5.4.2.4
   3-phospho-D-glycerate <-> 2-phospho-D-glycerate  (intracellular)
   Genes: B599_0968

3. 2-phospho-D-glycerate hydro-lyase (phosphoenolpyruvate-forming), EC 4.2.1.11
   H2O + phosphoenolpyruvate <-> 2-phospho-D-glycerate  (intracellular)
   Genes: B599_1030

4. ATP:D-fructose-6-phosphate 1-phosphotransferase, EC 2.7.1.11
   H(+) + D-fructofuranose 1,6-bisphosphate(4-) + ADP <-> ATP + beta-D-fructofuranose 6-phosphate(2-)  (intracellular)
   Genes: B599_0653

5. D-Fructose-1,6-bisphosphate 1-phosphohydrolase, EC 3.1.3.11
   H2O + D-fructofuranose 1,6-bisphosphate(4-) <-> beta-D-fructofuranose 6-phosphate(2-) + phosphate  (intracellular)
   Genes: B599_0653

6. (S)-malate:NAD+ oxidoreductase, EC 1.1.1.299, 1.1.1.37, 1.1.1.38
   H(+) + NADH(2-) + oxaloacetate <-> NAD(+) + (S)-malate  (intracellular)
   Genes: B599_0786

7. phosphate:oxaloacetate carboxy-lyase (adding phosphate;phosphoenolpyruvate-forming), EC 4.1.1.31
   H(+) + oxaloacetate + phosphate <-> CO(2) + H2O + phosphoenolpyruvate  (intracellular)
   Genes: B599_0981

8. pyruvate:ferredoxin 2-oxidoreductase (CoA-acetylating), EC 1.2.7.-, 1.2.7.1
   H(+) + CO(2) + reduced ferredoxin + acetyl-CoA(4-) <-> CoA + oxidized ferredoxin + pyruvate  (intracellular)
   Genes: B599_0515 or B599_0516 or B599_0517 or B599_0999

9. ATP:pyruvate,water phosphotransferase, EC 2.7.9.2
   H2O + pyruvate + ATP <-> 2 H(+) + AMP + phosphoenolpyruvate + phosphate  (intracellular)
   Genes: B599_0725

10. 5,10-Methylenetetrahydrofolate:glycine hydroxymethyltransferase, EC 2.1.2.1
   (6R)-5,10-methylenetetrahydrofolate + H2O + glycine <-> L-serine + (6S)-5,6,7,8-tetrahydrofolate  (intracellular)
   Genes: B599_0252

11. 5,10-methylenetetrahydromethanopterin:glycine hydroxymethyltransferase, EC 2.1.2.-, 2.1.2.1
   H2O + glycine + 5,10-methylenetetrahydromethanopterin(3-) <-> L-serine + 5,6,7,8-tetrahydromethanopterin(3-)  (intracellular)
   Genes: B599_0252

12. L-Serine:glyoxylate aminotransferase, EC 2.6.1.45
   L-serine + glyoxylate <-> glycine + 3-hydroxypyruvate  (intracellular)
   Genes: B599_0252

Subsystem: Methane metabolism